Cardiolipin Biosynthesis CL(16:0/22:0/23:0/i-24:0) (SMP0207809)

Organism: Homo sapiens
Category: Metabolic

Description
Cardiolipin (CL) is an important component of the inner mitochondrial membrane where it constitutes about 20% of the total lipid composition. It is essential for the optimal function of numerous enzymes that are involved in mitochondrial energy metabolism (Wikipedia). Cardiolipin biosynthesis occurs mainly in the mitochondria, but there also exists an alternative synthesis route for CDP-diacylglycerol that takes place in the endoplasmic reticulum. This second route may supplement this pathway. All membrane-localized enzymes are coloured dark green in the image. First, dihydroxyacetone phosphate (or glycerone phosphate) from glycolysis is used by the cytosolic enzyme glycerol-3-phosphate dehydrogenase [NAD(+)] to synthesize sn-glycerol 3-phosphate. Second, the mitochondrial outer membrane enzyme glycerol-3-phosphate acyltransferase esterifies an acyl-group to the sn-1 position of sn-glycerol 3-phosphate to form 1-acyl-sn-glycerol 3-phosphate (lysophosphatidic acid or LPA). Third, the enzyme 1-acyl-sn-glycerol-3-phosphate acyltransferase converts LPA into phosphatidic acid (PA or 1,2-diacyl-sn-glycerol 3-phosphate) by esterifying an acyl-group to the sn-2 position of the glycerol backbone. PA is then transferred to the inner mitochondrial membrane to continue cardiolipin synthesis. Fourth, magnesium-dependent phosphatidate cytidylyltransferase catalyzes the conversion of PA into CDP-diacylglycerol. Fifth, CDP-diacylglycerol--glycerol-3-phosphate 3-phosphatidyltransferase synthesizes phosphatidylglycerophosphate (PGP). Sixth, phosphatidylglycerophosphatase and protein-tyrosine phosphatase dephosphorylates PGP to form phosphatidylglycerol (PG). Last, cardiolipin synthase catalyzes the synthesis of cardiolipin by transferring a phosphatidyl group from a second CDP-diacylglycerol to PG. It requires a divalent metal cation cofactor.

References
PMID 16678169, PMID 21173190, PMID 22409430, PMID 16460752, PMID 24549054, PMID 7772607, PMID 14702039, PMID 17974005